BiGGr 562_13958: Metabolite Repair
Organism: Escherichia coli (genome 562.13958)
8 reactions and 2 genes.
The model file names no subsystems; reactions are grouped by the subsystem or pathway that their identifiers have in BiGG, VMH, KEGG or MetaCyc, so a group may be only a fragment of its pathway.

1. NADPHX dehydratase
   ADP(3-) + (S)-NADPHX(4-) -> adenosine 5'-monophosphate(2-) + hydron + NADPH(4-) + hydrogenphosphate  (cytosol)
   Genes: ADJIJLNK_04165

2. NADPH hydratase
   water + NADPH(4-) -> (R)-NADPHX(4-)  (cytosol)
   Genes: ADJIJLNK_01782

3. NADPHX epimerase
   (R)-NADPHX(4-) <-> (S)-NADPHX(4-)  (cytosol)
   Genes: ADJIJLNK_04165

4. NADPH hydratase
   water + NADPH(4-) -> (S)-NADPHX(4-)  (cytosol)
   Genes: ADJIJLNK_01782

5. NADH hydratase
   water + NADH(2-) -> (R)-NADHX(2-)  (cytosol)
   Genes: ADJIJLNK_01782

6. NADHX epimerase
   (S)-NADHX(2-) <-> (R)-NADHX(2-)  (cytosol)
   Genes: ADJIJLNK_04165

7. NADHX dehydratase
   ADP(3-) + (S)-NADHX(2-) -> adenosine 5'-monophosphate(2-) + hydron + NADH(2-) + hydrogenphosphate  (cytosol)
   Genes: ADJIJLNK_04165

8. NADH hydratase
   water + NADH(2-) -> (S)-NADHX(2-)  (cytosol)
   Genes: ADJIJLNK_01782